blankName (saracardoso/Metabolic_Models): Beta oxidation of phytanic acid (peroxisomal)
Organism: Homo sapiens
21 reactions and 24 genes.

1. MAR03480, EC 6.2.1.24
   AMP + phytanoyl-CoA + PPi <=> ATP + CoA + phytanic acid  (cytosol)
   Genes: SLC27A2
   Evidence: PMID 11356164, 11356164

2. MAR03482, EC 6.2.1.24
   AMP + phytanoyl-CoA + PPi <=> ATP + CoA + phytanic acid  (peroxisome)
   Genes: SLC27A2
   Evidence: PMID 11356164, 11356164, 10198260

3. MAR03484, EC 1.14.11.18
   AKG + O2 + phytanoyl-CoA => 2-hydroxyphytanoyl-CoA + CO2 + succinate  (peroxisome)
   Genes: PHYH
   Evidence: PMID 8954107, 8954107, 16186124, 11555634

4. MAR03486, EC 4.1.-.-
   2-hydroxyphytanoyl-CoA => 2(S)-pristanal + formyl-CoA  (peroxisome)
   Genes: HACL1 or KRTAP11-1
   Evidence: PMID 10468558, 10468558, 9166898

5. MAR03488, EC 1.14.11.18
   2(S)-pristanal + H2O + NAD+ => (2R,6S,10S)-pristanate + 2 H+ + NADH  (peroxisome)
   Genes: PHYH
   Evidence: PMID 9662422, 9662422, 11356164, 11356164

6. MAR03489, EC 6.2.1.3
   (2R,6S,10S)-pristanate + ATP + CoA <=> (2S)-pristanoyl-CoA + AMP + PPi  (peroxisome)
   Genes: ACSL4 or ACSBG1 or ACOT2 or ACSL3 or ACSBG2 or SLC27A2 or ACSL1 or ACSL6 or ACOT4 or ACSL5 or MEIKIN
   Evidence: PMID 11356164, 11356164

7. MAR03491, EC 5.1.99.4
   (2R)-pristanoyl-CoA <=> (2S)-pristanoyl-CoA  (peroxisome)
   Genes: AMACR
   Evidence: PMID 11060344, 11060359, 7649182

8. MAR03498, EC 1.3.3.6
   (2S)-pristanoyl-CoA + O2 => H2O2 + trans-2,3-dehydropristanoyl-CoA  (peroxisome)
   Genes: ACOX3 or ACOX1
   Evidence: PMID 11356164, 9271077, 11356164, 8387517, 8943006, 15599942

9. MAR03501, EC 4.2.1.17
   H2O + trans-2,3-dehydropristanoyl-CoA => 3-hydroxypristanoyl-CoA  (peroxisome)
   Genes: HADHA and EHHADH and ECI1 and ECI2
   Evidence: PMID 11060359, 16385454, 8902629, 9089413

10. MAR03503, EC 1.1.1.35, 1.1.1.211
   3-hydroxypristanoyl-CoA + NAD+ => 3-ketopristanoyl-CoA + H+ + NADH  (peroxisome)
   Genes: ACAA1 and EHHADH and HSD17B4
   Evidence: PMID 11060359, 16385454, 8902629, 9089413

11. MAR03505, EC 2.3.1.154
   3-ketopristanoyl-CoA + CoA => 4,8,12-trimethyltridecanoyl-CoA + propanoyl-CoA  (peroxisome)
   Genes: ACAA1 and MYO5B
   Evidence: PMID 10706581, 16685654

12. MAR03506, EC 1.3.3.6
   4,8,12-trimethyltridecanoyl-CoA + O2 => (4R,8R,12R)-trimethyl-(2E)-tridecenoyl-CoA + H2O2  (peroxisome)
   Genes: ACOX3 or ACOX1
   Evidence: PMID 11356164, 9271077, 11356164, 9271077, 9469587

13. MAR03508, EC 4.2.1.17
   (4R,8R,12R)-trimethyl-(2E)-tridecenoyl-CoA + H2O => 3(R)-hydroxy-(4R,8R,12R)-trimethyl-tridecanoyl-CoA  (peroxisome)
   Genes: HADHA and EHHADH and ECI1 and ECI2
   Evidence: PMID 11060359, 11060359

14. MAR03509, EC 1.1.1.35, 1.1.1.211
   3(R)-hydroxy-(4R,8R,12R)-trimethyl-tridecanoyl-CoA + NAD+ => 3-oxo-(4R,8R,12R)-trimethyl-tridecanoyl-CoA + H+ + NADH  (peroxisome)
   Genes: ACAA1 and EHHADH and HSD17B4
   Evidence: PMID 11060359, 11060359

15. MAR03510, EC 2.3.1.16
   3-oxo-(4R,8R,12R)-trimethyl-tridecanoyl-CoA + CoA => (2R,6R,10R)-trimethyl-hendecanoyl-CoA + acetyl-CoA  (peroxisome)
   Genes: ACAA1 and MYO5B
   Evidence: PMID 11060359, 11060359

16. MAR03511, EC 5.1.99.4
   (2R,6R,10R)-trimethyl-hendecanoyl-CoA => (2S,6R,10R)-trimethyl-hendecanoyl-CoA  (peroxisome)
   Genes: AMACR
   Evidence: PMID 11060359, 11060359

17. MAR03512, EC 1.3.3.6
   (2S,6R,10R)-trimethyl-hendecanoyl-CoA + O2 => (2S,6R,10R)-trimethyl-(2E)-hendecenoyl-CoA + H2O2  (peroxisome)
   Genes: ACOX3 or ACOX1
   Evidence: PMID 11356164, 9271077, 11356164, 9271077

18. MAR03513, EC 4.2.1.17
   (2S,6R,10R)-trimethyl-(2E)-hendecenoyl-CoA + H2O => 3(R)-hydroxy-(2S,6R,10)-trimethyl-hendecanoyl-CoA  (peroxisome)
   Genes: HADHA and EHHADH and ECI1 and ECI2
   Evidence: PMID 11060359, 11060359

19. MAR03514, EC 1.1.1.35, 1.1.1.211
   3(R)-hydroxy-(2S,6R,10)-trimethyl-hendecanoyl-CoA + NAD+ => 3-oxo-(2S,6R,10R)-trimethyl-hendecanoyl-CoA + H+ + NADH  (peroxisome)
   Genes: ACAA1 and EHHADH and HSD17B4
   Evidence: PMID 11060359, 11060359

20. MAR03515, EC 2.3.1.154
   3-oxo-(2S,6R,10R)-trimethyl-hendecanoyl-CoA + CoA => 4(R),8-dimethyl-nonanoyl-CoA + propanoyl-CoA  (peroxisome)
   Genes: ACAA1 and MYO5B
   Evidence: PMID 11060359, 11060359

21. MAR03493, EC 6.2.1.-
   (2R)-pristanoyl-CoA + AMP + PPi <=> ATP + CoA + pristanic acid  (peroxisome)
   Genes: SLC27A2
   Evidence: PMID 11356164, 11356164, 10198260